Base excision repair - Stutzerimonas stutzeri ATCC 17588 = LMG 11199
KEGG pathway psz03410
Organism: Stutzerimonas stutzeri ATCC 17588 = LMG 11199 (Prokaryotes > Bacteria > other Gammaproteobacteria > Stutzerimonas)
Projected from a reference pathway through KEGG orthologs, so not all of it need apply to this organism.
Class: Genetic Information Processing > Replication and repair

Genes:
PSTAB_1113: endonuclease III [K10773; EC 3.2.2.-, 4.2.99.18]
PSTAB_1124: uracil-DNA glycosylase [K03648; EC 3.2.2.27]
mutY (PSTAB_4065): A / G specific adenine glycosylase [K03575; EC 3.2.2.31]
mutM (PSTAB_3967): formamidopyrimidine-DNA glycosylase [K10563; EC 3.2.2.23, 4.2.99.18]
PSTAB_0750: endonuclease [K05522; EC 3.2.2.-, 4.2.99.18]
alkA (PSTAB_2324): DNA-3-methyladenine glycosidase II [K01247; EC 3.2.2.21]
PSTAB_0017: DNA-3-methyladenine glycosidase I [K01246; EC 3.2.2.20]
PSTAB_0269: uracil-DNA glycosylase [K21929; EC 3.2.2.27]
PSTAB_3923: leucyl-tRNA synthetase [K21929; EC 3.2.2.27]
PSTAB_0501: catabolite repression control protein [K01142; EC 3.1.11.2]
xthA (PSTAB_2072): exonuclease III [K01142; EC 3.1.11.2]
PSTAB_3154: exodeoxyribonuclease III [K01142; EC 3.1.11.2]
polA (PSTAB_0168): DNA polymerase I [K02335; EC 2.7.7.7]
recJ (PSTAB_2744): single-stranded-DNA-specific exonuclease RecJ [K07462; EC 3.1.-.-]
yicF (PSTAB_3892): DNA ligase B [K01972; EC 6.5.1.2]
ligA (PSTAB_1757): DNA ligase [K01972; EC 6.5.1.2]
